Valine, leucine and isoleucine degradation in Lactiplantibacillus plantarum
Subsystem of Lactobacillus plantarum strain ATCC 8014 (Tjmoutinho/Lactobacillus), a genome-scale metabolic model of Lactiplantibacillus plantarum. It holds 3 reactions and 1 gene.
The model file names no subsystems; reactions are grouped by the subsystem or pathway that their identifiers have in BiGG, VMH, KEGG or MetaCyc, so a group may be only a fragment of its pathway.

reaction | equation | compartment | EC | gene rule | PMID
L-Isoleucine:2-oxoglutarate aminotransferase | 2-Oxoglutarate + L-Isoleucine ⇌ L-Glutamate + 3MOP | cytosol | 2.6.1.42 | 1590_._619_._peg_._2105 | -
L-Valine:2-oxoglutarate aminotransferase | 2-Oxoglutarate + L-Valine ⇌ L-Glutamate + 3-Methyl-2-oxobutanoate | cytosol | 2.6.1.42, 2.6.1.6 | 1590_._619_._peg_._2105 | -
L-Leucine:2-oxoglutarate aminotransferase | 2-Oxoglutarate + L-Leucine ⇌ L-Glutamate + 4MOP | cytosol | 2.6.1.42, 2.6.1.6, 2.6.1.67 | 1590_._619_._peg_._2105 | -